Ascorbate and aldarate metabolism in an organism or community that the file does not name
Subsystem of bigg_universe (cdanielmachado/carveme), a genome-scale metabolic model of an organism or community that the file does not name. It holds 18 reactions.
The model file names no subsystems; reactions are grouped by the subsystem or pathway that their identifiers have in BiGG, VMH, KEGG or MetaCyc, so a group may be only a fragment of its pathway.

1. Aldehyde dehydrogenase  D Glucuronolactone  NADH, EC 1.2.1.3
   D Glucurone C6H8O6 + 2 H2O + NAD+ <=> D-Glucarate + 3 H+ + NADH  (cytosol)

2. D-Glucuronolactone:NAD+ oxidoreductase, EC 1.2.1.3
   D-glucurono-6,3-lactone + 2 H2O + NAD+ <=> D-Glucarate + 3 H+ + NADH  (cytosol)

3. D-Glucuronolactone:NAD+ oxidoreductase, mitochondrial, EC 1.2.1.3
   D-glucurono-6,3-lactone + 2 H2O + NAD+ <=> D-Glucarate + 3 H+ + NADH  (mitochondria)

4. Gluconolactonase, endoplasmic reticulum, EC 3.1.1.17, 3.1.1.25
   L-gulonate + H+ <=> L-Gulono-1,4-lactone + H2O  (endoplasmic reticulum)

5. Gulonolactone oxidase, endoplasmic reticulum, EC 1.1.3.8
   L-Gulono-1,4-lactone + O2 <=> L-Ascorbate + Hydrogen peroxide + H+  (endoplasmic reticulum)

6. Glucuronolactone reductase, EC 1.1.1.20
   L-Gulono-1,4-lactone + NADP+ <=> D-glucurono-6,3-lactone + H+ + NADPH  (cytosol)

7. R03184 PLUS R00647, EC 1.1.3.8
   L-Gulono-1,4-lactone + O2 <=> L-Ascorbate + Hydrogen peroxide  (cytosol)

8. Ascorbic acid oxidase
   L-Ascorbate + 2 H+ + 2 Superoxide anion <=> Dehydroascorbate + 2 Hydrogen peroxide  (cytosol)

9. L-Dehydroascorbate lactonohydrolase, EC 3.1.1.17
   Dehydroascorbate + H2O <=> 2,3-Dioxo-L-gulonate + H+  (cytosol)

10. 2,3-dioxo-L-gulonate decarboxylase (L-lyxonate-forming), EC 4.1.1.-
   2,3-Dioxo-L-gulonate + H2O <=> CO2 + L-lyxonate  (cytosol)

11. 2,3-dioxo-L-gulonate decarboxylase (L-xylonate-forming), EC 4.1.1.-
   2,3-Dioxo-L-gulonate + H2O <=> CO2 + L-Xylonate  (cytosol)

12. 2,3-dioxo-L-gulonate:hydrogen peroxide oxireductase
   2,3-Dioxo-L-gulonate + Hydrogen peroxide <=> 2 H+ + Oxalate + L-Threonate  (cytosol)

13. 2,3-dioxo-L-gulonate:hydrogen peroxide oxireductase
   2,3-Dioxo-L-gulonate + H2O <=> L-Erythrulose + H+ + Oxalate  (cytosol)

14. Dehydroascorbate reductase
   Dehydroascorbate + H+ + NADPH <=> L-Ascorbate + NADP+  (cytosol)

15. Glutathione dehydrogenase (dehydroascorbate reductase), EC 1.8.5.1
   Dehydroascorbate + 2 Reduced glutathione <=> L-Ascorbate + Oxidized glutathione  (cytosol)

16. Uronolactonase, endoplasmic reticulum, EC 3.1.1.19
   D-Glucuronate + H+ <=> D-glucurono-6,3-lactone + H2O  (endoplasmic reticulum)

17. L-ascorbate:oxygen oxidoreductase, EC 1.10.3.3
   2 L-Ascorbate + O2 <=> 2 Dehydroascorbate + 2 H2O  (thylakoid)

18. Glutathione:dehydroascorbate oxidoreductase, EC 1.8.5.1
   Dehydroascorbate + 2 Reduced glutathione <=> L-Ascorbate + Oxidized glutathione  (thylakoid)